A KEGG organism pathway
Organism: Caretta caretta (Loggerhead turtle) (Eukaryotes > Animals > Reptiles > Testudines) (part 13 of 13)
Genes are placed on KEGG's reference pathway by orthology. The organism may not use every step.

## Further reactions
15(S)-HPETE <=> (15S)-15-Hydroxy-5,8,11-cis-13-trans-eicosatetraenoate. 2 Glutathione + 15(S)-HPETE <=> Glutathione disulfide + (15S)-15-Hydroxy-5,8,11-cis-13-trans-eicosatetraenoate + H2O (R07035, EC 1.11.1.12). Catalysed by phospholipid-hydroperoxide glutathione peroxidase: GPX4.
15(S)-HPETE <=> 15H-11,12-EETA (R07042, EC 1.14.14.1). Catalysed by cytochrome P450 family 2 subfamily C: 125621101; cytochrome P450 family 2 subfamily J: 125640754, 125640755.
15H-11,12-EETA <=> 11,12,15-THETA. 15H-11,12-EETA + H2O <=> 11,12,15-THETA (R07044, EC 1.14.14.1). Catalysed by cytochrome P450 family 2 subfamily J: 125640754, 125640755.
11H-14,15-EETA <=> 11,14,15-THETA. 11H-14,15-EETA + H2O <=> 11,14,15-THETA (R07045, EC 1.14.14.1). Catalysed by cytochrome P450 family 2 subfamily J: 125640754, 125640755.
19(S)-HETE <=> Arachidonate. Arachidonate + [Reduced NADPH---hemoprotein reductase] + Oxygen <=> 19(S)-HETE + [Oxidized NADPH---hemoprotein reductase] + H2O (R07046, EC 1.14.14.1, 1.14.14.80). Catalysed by cytochrome P450 family 2 subfamily J: 125640754, 125640755; long-chain fatty acid omega-monooxygenase: CYP2U1.
9(10)-EpOME <=> Linoleate. Linoleate + Oxygen + NADPH + H+ <=> 9(10)-EpOME + NADP+ + H2O (R07055, EC 1.14.14.1). Catalysed by cytochrome P450 family 2 subfamily C: 125621101; cytochrome P450 family 2 subfamily J: 125640754, 125640755; cytochrome P450 family 3 subfamily A: 125643929, 125644066, 125644068.
12(13)-EpOME <=> Linoleate. Linoleate + Oxygen + NADPH + H+ <=> 12(13)-EpOME + NADP+ + H2O (R07056, EC 1.14.14.1). Catalysed by cytochrome P450 family 2 subfamily C: 125621101; cytochrome P450 family 2 subfamily J: 125640754, 125640755; cytochrome P450 family 3 subfamily A: 125643929, 125644066, 125644068.
1-(1-Alkenyl)-sn-glycero-3-phosphoethanolamine <=> O-1-Alk-1-enyl-2-acyl-sn-glycero-3-phosphoethanolamine. O-1-Alk-1-enyl-2-acyl-sn-glycero-3-phosphoethanolamine + H2O <=> 1-(1-Alkenyl)-sn-glycero-3-phosphoethanolamine + Carboxylate (R07379, EC 3.1.1.4). Catalysed by secretory phospholipase A2: PLA2G1B, PLA2G3, PROCA1, PLA2G2F, 125624433, 125624434, 125632182, PLA2G12A, 125638161, PLA2G12B, PLA2G10; phospholipase B1, membrane-associated: PLB1; cytosolic phospholipase A2: 125622500, 125622603, 125629477, 125638443, 125638717, 125638718, PLA2G4B, PLA2G4F, 125638794, 125638809, 125639120, PLA2G4A; calcium-independent phospholipase A2: PLA2G6; HRAS-like suppressor 3: 125624748, 125639768, 125639769, 125639830, 125640043.
1-(1-Alkenyl)-sn-glycero-3-phosphoethanolamine <=> 1-(1-Alkenyl)-sn-glycerol. 1-(1-Alkenyl)-sn-glycero-3-phosphoethanolamine + H2O <=> 1-(1-Alkenyl)-sn-glycerol + Ethanolamine phosphate (R07380, EC 3.1.4.-). Catalysed by ectonucleotide pyrophosphatase/phosphodiesterase family member 6: ENPP6 (125635795).
1-(1-Alkenyl)-sn-glycero-3-phosphoethanolamine <=> 1-(1-Alkenyl)-sn-glycero-3-phosphate. 1-(1-Alkenyl)-sn-glycero-3-phosphoethanolamine + H2O <=> 1-(1-Alkenyl)-sn-glycero-3-phosphate + Ethanolamine (R07388, EC 3.1.4.39). Catalysed by ectonucleotide pyrophosphatase/phosphodiesterase family member 2: ENPP2 (125632793); lysophospholipase D: GDPD1 (125623757), GDPD3 (125638211).
4-Fluoromuconolactone <=> 2-Maleylacetate. 4-Fluoromuconolactone + H2O <=> 2-Maleylacetate + Hydrofluoric acid (R08121, EC 3.1.1.45). Catalysed by carboxymethylenebutenolidase: 125631999, 125632003.
9-cis-Retinol <=> 9-cis-Retinal. 9-cis-Retinol + NAD+ <=> 9-cis-Retinal + NADH + H+ (R08382, EC 1.1.1.315). Catalysed by 11-cis-retinol dehydrogenase / 3alpha-hydroxysteroid dehydrogenase: RDH5.
9-cis-Retinal <=> 9-cis-Retinoic acid. 9-cis-Retinal + Oxygen + H2O <=> 9-cis-Retinoic acid + Hydrogen peroxide (R08384, EC 1.2.3.1). Catalysed by aldehyde oxidase: 125644844, 125644845.
9-cis-Retinal <=> 9-cis-Retinoic acid. 9-cis-Retinal + NAD+ + H2O <=> 9-cis-Retinoic acid + NADH + H+ (R08385, EC 1.2.1.36). Catalysed by retinal dehydrogenase: ALDH1A1, ALDH1A2, ALDH1A3.
9-cis-Retinol <=> 9-cis-Retinal. 9-cis-Retinol + NADP+ <=> 9-cis-Retinal + NADPH + H+ (R08383, EC 1.1.1.-). Catalysed by dehydrogenase/reductase SDR family member 4: 125621993; retinol dehydrogenase 12: 125638387.
5alpha-Pregnane-3,20-dione <=> Allopregnanolone. 5alpha-Pregnane-3,20-dione + NADPH + H+ <=> Allopregnanolone + NADP+ (R08957, EC 1.1.1.213). Catalysed by aldo-keto reductase family 1 member C3: 125625831.
Allopregnanolone <=> 5alpha-Pregnane-3alpha,17alpha-diol-20-one. Allopregnanolone + [Reduced NADPH---hemoprotein reductase] + Oxygen <=> 5alpha-Pregnane-3alpha,17alpha-diol-20-one + [Oxidized NADPH---hemoprotein reductase] + H2O (R13213, EC 1.14.14.19). Catalysed by steroid 17alpha-monooxygenase / 17alpha-hydroxyprogesterone deacetylase: CYP17A1.
5alpha-Pregnan-20alpha-ol-3-one <=> 5alpha-Pregnane-3alpha,20alpha-diol. 5alpha-Pregnan-20alpha-ol-3-one + NADPH + H+ <=> 5alpha-Pregnane-3alpha,20alpha-diol + NADP+ (R08960, EC 1.1.1.213). Catalysed by aldo-keto reductase family 1 member C3: 125625831.
N-Acetyl-D-galactosamine <=> N-Acetyl-alpha-D-galactosamine 1-phosphate. N-Acetyl-D-galactosamine + ATP <=> N-Acetyl-alpha-D-galactosamine 1-phosphate + ADP (R08967, EC 2.7.1.157). Catalysed by N-acetylgalactosamine kinase: GALK2 (125643276).
Links Long-chain acyl-CoA and CoA. Long-chain acyl-CoA + H2O <=> Long-chain fatty acid + CoA (R09450, EC 3.1.2.2). Catalysed by acyl-coenzyme A thioesterase 1/2/4: 125638868, 125638869, 125639123; acyl-coenzyme A thioesterase THEM4: 125625840; acyl-coenzyme A thioesterase 7: ACOT7; acyl-coenzyme A thioesterase MBLAC2: MBLAC2 (125637014).
Prostaglandin F2alpha <=> Prostaglandin H2. Thioredoxin + Prostaglandin H2 <=> Thioredoxin disulfide + Prostaglandin F2alpha (R09506, EC 1.11.1.20). Catalysed by prostamide/prostaglandin F2alpha synthase: PRXL2B (125624198).
FADH2 <=> FAD. FAD + NADPH + H+ <=> FADH2 + NADP+ (R09520, EC 1.5.1.30). Catalysed by biliverdin reductase / flavin reductase: BLVRB.
Phosphatidylinositol-3,4,5-trisphosphate <=> 1-Phosphatidyl-1D-myo-inositol 3,4-bisphosphate. Phosphatidylinositol-3,4,5-trisphosphate + H2O <=> 1-Phosphatidyl-1D-myo-inositol 3,4-bisphosphate + Orthophosphate (R09827, EC 3.1.3.36, 3.1.3.86). Catalysed by inositol polyphosphate 5-phosphatase INPP5B/F: INPP5B, OCRL; phosphatidylinositol-3,4,5-trisphosphate 5-phosphatase 1: INPP5D (125642868); phosphatidylinositol-3,4,5-trisphosphate 5-phosphatase 2: INPPL1 (125631591), 125642364; inositol polyphosphate 5-phosphatase INPP5E: INPP5E; synaptojanin: SYNJ2.
Leukotriene C4 <=> Leukotriene D4. Leukotriene C4 + H2O <=> Leukotriene D4 + L-Glutamate (R09875, EC 3.4.19.14). Catalysed by gamma-glutamyltranspeptidase / glutathione hydrolase / leukotriene-C4 hydrolase: GGT1, GGT5.
2,3-Epoxymenaquinone <=> Menaquinol. 2,3-Epoxymenaquinone + Gla protein + H2O <=> Menaquinol + Gla protein precursor + CO2 + Oxygen (R09991, EC 4.1.1.90). Catalysed by vitamin K-dependent gamma-carboxylase: GGCX.
2,3-Epoxymenaquinone <=> Menaquinone. 2,3-Epoxymenaquinone + Dithiothreitol <=> Menaquinone + Oxidized dithiothreitol + H2O (R09992, EC 1.17.4.4). Catalysed by vitamin-K-epoxide reductase (warfarin-sensitive): VKORC1L1, VKORC1.
Linamarin <=> Acetone cyanohydrin. Linamarin + H2O <=> Acetone cyanohydrin + beta-D-Glucose (R10040, EC 3.2.1.21). Catalysed by beta-glucosidase: 125624642; beta-glucosidase: 125636115.
N-Acetylaspartylglutamylglutamate <=> N-Acetylaspartylglutamate. N-Acetylaspartylglutamylglutamate + H2O <=> N-Acetylaspartylglutamate + L-Glutamate (R10688, EC 3.4.17.21). Catalysed by glutamate carboxypeptidase II (folate hydrolase 1): 125632972.
N-Acetylaspartylglutamate <=> N-Acetyl-L-aspartate. ATP + N-Acetyl-L-aspartate + L-Glutamate <=> ADP + Orthophosphate + N-Acetylaspartylglutamate (R10678, EC 6.3.2.41). Catalysed by beta-citrylglutamate/N-acetylaspartylglutamate synthase: RIMKLB.
N-Acetylaspartylglutamate <=> N-Acetyl-L-aspartate. N-Acetylaspartylglutamate + H2O <=> N-Acetyl-L-aspartate + L-Glutamate (R10687, EC 3.4.17.21). Catalysed by glutamate carboxypeptidase II (folate hydrolase 1): 125632972.
Very-long-chain (3R)-3-hydroxyacyl-CoA <=> Very-long-chain 3-oxoacyl-CoA. Very-long-chain (3R)-3-hydroxyacyl-CoA + NADP+ <=> Very-long-chain 3-oxoacyl-CoA + NADPH + H+ (R10826, EC 1.1.1.330). Catalysed by 17beta-estradiol 17-dehydrogenase / very-long-chain 3-oxoacyl-CoA reductase: 125629095, HSD17B12.
Very-long-chain (3R)-3-hydroxyacyl-CoA <=> Very-long-chain trans-2,3-dehydroacyl-CoA. Very-long-chain (3R)-3-hydroxyacyl-CoA <=> Very-long-chain trans-2,3-dehydroacyl-CoA + H2O (R10827, EC 4.2.1.134). Catalysed by very-long-chain (3R)-3-hydroxyacyl-CoA dehydratase: HACD1 (125631382), HACD4 (125636392), HACD3 (125643663), HACD2 (125644709).
1-Phosphatidyl-1D-myo-inositol 3,5-bisphosphate <=> 1-Phosphatidyl-1D-myo-inositol 5-phosphate. 1-Phosphatidyl-1D-myo-inositol 3,5-bisphosphate + H2O <=> 1-Phosphatidyl-1D-myo-inositol 5-phosphate + Orthophosphate (R10928, EC 3.1.3.95). Catalysed by myotubularin: MTM1; myotubularin-related protein 1/2: MTMR2 (125633869), MTMR1 (125642108); myotubularin-related protein 3/4: MTMR3 (125622810), MTMR4 (125623872); myotubularin-related protein 6/7/8: MTMR6 (125634786), MTMR7 (125635864), MTMR8 (125642872); myotubularin-related protein 14: MTMR14 (125639771).
1-Phosphatidyl-1D-myo-inositol 5-phosphate <=> 1-Phosphatidyl-D-myo-inositol 4,5-bisphosphate. ATP + 1-Phosphatidyl-1D-myo-inositol 5-phosphate <=> ADP + 1-Phosphatidyl-D-myo-inositol 4,5-bisphosphate (R05803, EC 2.7.1.149). Catalysed by 1-phosphatidylinositol-5-phosphate 4-kinase: PIP4K2B (125626916), PIP4K2C (125627753), PIP4K2A (125631356).
(S)-2-Aminobutanoate <=> 2-Oxobutanoate. (S)-2-Aminobutanoate + 2-Oxoglutarate <=> 2-Oxobutanoate + L-Glutamate (R10991, EC 2.6.1.42). Catalysed by branched-chain amino acid aminotransferase: BCAT1, BCAT2.
(S)-2-Aminobutanoate <=> 2-Oxobutanoate. L-Alanine + 2-Oxobutanoate <=> Pyruvate + (S)-2-Aminobutanoate (R10992, EC 2.6.1.44). Catalysed by alanine-glyoxylate transaminase / (R)-3-amino-2-methylpropionate-pyruvate transaminase: AGXT2.
(S)-2-Aminobutanoate <=> gamma-L-Glutamyl-L-2-aminobutyrate. ATP + L-Glutamate + (S)-2-Aminobutanoate <=> ADP + Orthophosphate + gamma-L-Glutamyl-L-2-aminobutyrate (R10993, EC 6.3.2.2). Catalysed by glutamate---cysteine ligase catalytic subunit: GCLC; glutamate---cysteine ligase regulatory subunit: GCLM.
gamma-L-Glutamyl-L-2-aminobutyrate <=> Ophthalmate. ATP + gamma-L-Glutamyl-L-2-aminobutyrate + Glycine <=> ADP + Orthophosphate + Ophthalmate (R10994, EC 6.3.2.3). Catalysed by glutathione synthase: GSS.
1-Phosphatidyl-1D-myo-inositol 3,5-bisphosphate <=> 1-Phosphatidyl-1D-myo-inositol 3-phosphate. 1-Phosphatidyl-1D-myo-inositol 3,5-bisphosphate + H2O <=> 1-Phosphatidyl-1D-myo-inositol 3-phosphate + Orthophosphate (R12124, EC 3.1.3.-). Catalysed by phosphatidylinositol 3,5-bisphosphate 5-phosphatase: FIG4 (125634293).
Polyprenol <=> Dolichol. Dolichol + NADP+ <=> Polyprenol + NADPH + H+ (R12299, EC 1.3.1.94). Catalysed by 3-oxo-5-alpha-steroid 4-dehydrogenase 3 / polyprenol reductase: SRD5A3.
Dolichol <=> Dolichyl phosphate. CTP + Dolichol <=> CDP + Dolichyl phosphate (R01018, EC 2.7.1.108). Catalysed by dolichol kinase: DOLK (125623337).
Dolichol <=> Dolichal. Dolichol + NADP+ <=> Dolichal + NADPH + H+ (R13403, EC 1.1.1.441). Catalysed by polyprenol dehydrogenase [NAD(P)H]: DHRSX (125640817).
Dolichal <=> ditrans,polycis-Polyprenal. Dolichal + NADP+ <=> ditrans,polycis-Polyprenal + NADPH + H+ (R13444, EC 1.3.1.94). Catalysed by 3-oxo-5-alpha-steroid 4-dehydrogenase 3 / polyprenol reductase: SRD5A3.
C22972 <=> C22966 + Hexadecanoic acid. C22972 + H2O <=> C22966 + Hexadecanoic acid (R12687, EC 3.-.-.-). Catalysed by GPI inositol-deacylase: PGAP1.
C22966 <=> C22967. C22966 + H2O <=> C22967 + Unsaturated fatty acid (R13395, EC 3.1.1.-). Catalysed by post-GPI attachment to proteins factor 3: PGAP3.
Daidzin <=> Daidzein. Daidzin + H2O <=> Daidzein + beta-D-Glucose (R13051, EC 3.2.1.21). Catalysed by beta-glucosidase: 125624642; beta-glucosidase: 125636115.
Sialyl-3-paragloboside <=> IV4GalNAcb-SPG ganglioside. Sialyl-3-paragloboside + UDP-N-acetyl-D-galactosamine <=> IV4GalNAcb-SPG ganglioside + UDP (R13169, EC 2.4.1.165). Catalysed by beta-1,4-N-acetylgalactosaminyltransferase 2: B4GALNT2 (125626861).
Type II A antigen <=> III3,IV2Fuca,IV3GalNAca-nLc4-Cer. Type II A antigen + GDP-L-fucose <=> III3,IV2Fuca,IV3GalNAca-nLc4-Cer + GDP (R13173, EC 2.4.1.65). Catalysed by galactoside 3(4)-fucosyltransferase 3: 125627272.
5alpha-Pregnane-3,20-dione <=> 5alpha-Pregnan-17alpha-ol-3,20-dione. 5alpha-Pregnane-3,20-dione + [Reduced NADPH---hemoprotein reductase] + Oxygen <=> 5alpha-Pregnan-17alpha-ol-3,20-dione + [Oxidized NADPH---hemoprotein reductase] + H2O (R13212, EC 1.14.14.19). Catalysed by steroid 17alpha-monooxygenase / 17alpha-hydroxyprogesterone deacetylase: CYP17A1.
(GlcN)1 (Man)3 (EtN)2 (P)2 (protein)1 (Ino-P)1 <=> (GalNAc)1 (GlcN)1 (Man)3 (EtN)2 (P)2 (protein)1 (Ino-P)1. UDP-N-acetyl-D-galactosamine + G13046 <=> UDP + G13350 (R13390). Catalysed by post-GPI attachment to proteins factor 4: PGAP4 (125637088).
(GalNAc)1 (GlcN)1 (Man)3 (EtN)2 (P)2 (protein)1 (Ino-P)1 <=> (Gal)1 (GalNAc)1 (GlcN)1 (Man)3 (EtN)2 (P)2 (protein)1 (Ino-P)1. UDP-D-galactose + G13350 <=> UDP + G13351 (R13391, EC 2.4.1.62). Catalysed by ganglioside galactosyltransferase: B3GALT4.
Polyprenol <=> ditrans,polycis-Polyprenal. Polyprenol + NAD+ <=> ditrans,polycis-Polyprenal + NADH + H+ (R13402, EC 1.1.1.441). Catalysed by polyprenol dehydrogenase [NAD(P)H]: DHRSX.
21-Deoxycortisol <=> 11beta-Hydroxyandrost-4-ene-3,17-dione. 21-Deoxycortisol + [Reduced NADPH---hemoprotein reductase] + Oxygen <=> 11beta-Hydroxyandrost-4-ene-3,17-dione + Acetate + [Oxidized NADPH---hemoprotein reductase] + H2O (R13460, EC 1.14.14.32). Catalysed by steroid 17alpha-monooxygenase / 17alpha-hydroxyprogesterone deacetylase: CYP17A1.
Acyl-[acyl-carrier protein] + Malonyl-[acyl-carrier protein] <=> 3-Oxoacyl-[acyl-carrier protein] + CO2 + Acyl-carrier protein (R02768, EC 2.3.1.179). Catalysed by 3-oxoacyl-[acyl-carrier-protein] synthase II: OXSM.

## Other genes on the map
UQCRFS1 (125620703): cytochrome b-c1 complex subunit Rieske, mitochondrial [K00411; EC 7.1.1.8]
CYTB (11747791): ubiquinol-cytochrome c reductase cytochrome b subunit [K00412]
CYC1 (125630895): ubiquinol-cytochrome c reductase cytochrome c1 subunit [K00413]
UQCRC1 (125639912): ubiquinol-cytochrome c reductase core subunit 1 [K00414]
UQCRC2 (125643380): ubiquinol-cytochrome c reductase core subunit 2 [K00415]
UQCRH (125641969): ubiquinol-cytochrome c reductase subunit 6 [K00416]
UQCRQ (125641669): ubiquinol-cytochrome c reductase subunit 8 [K00418]
UQCR10 (125622839): ubiquinol-cytochrome c reductase subunit 9 [K00419]
UQCR11 (125627176): ubiquinol-cytochrome c reductase subunit 10 [K00420]
SCD5 (125635763): stearoyl-CoA desaturase 5 [K00507; EC 1.14.19.1]
125639482: acyl-CoA desaturase-like isoform X1 [K00507; EC 1.14.19.1]
125639806: acyl-CoA desaturase-like [K00507; EC 1.14.19.1]
125621438: galactosylgalactosylxylosylprotein 3-beta-glucuronosyltransferase 1-like [K00735; EC 2.4.1.135]
B3GAT1 (125625337): galactosylgalactosylxylosylprotein 3-beta-glucuronosyltransferase 1 isoform X1 [K00735; EC 2.4.1.135]
ST6GAL2 (125639504): beta-galactoside alpha-2,6-sialyltransferase 2 isoform X1 [K00779; EC 2.4.3.1]
ATP4A (125625842): potassium-transporting ATPase alpha chain 1 [K01542; EC 7.2.2.19]
ATP4B (125628790): potassium-transporting ATPase subunit beta [K01543; EC 7.2.2.19]
ATP12A (125625445): potassium-transporting ATPase alpha chain 2 [K01544; EC 7.2.2.19]
GLCE (125643746): D-glucuronyl C5-epimerase [K01793; EC 5.1.3.17]
ATP8 (11747790): F-type H+-transporting ATPase subunit 8 [K02125]
ATP6 (11747792): F-type H+-transporting ATPase subunit a [K02126]
ATP5PB (125625032): F-type H+-transporting ATPase subunit b [K02127]
ATP5MC1 (125626874): F-type H+-transporting ATPase subunit c [K02128]
ATP5MC2 (125627498): F-type H+-transporting ATPase subunit c [K02128]
ATP5MC3 (125645236): F-type H+-transporting ATPase subunit c [K02128]
ATP5ME (125637244): F-type H+-transporting ATPase subunit e [K02129]
ATP5MF (125644223): F-type H+-transporting ATPase subunit f [K02130]
ATP5PF (125644355): F-type H+-transporting ATPase subunit 6 [K02131]
ATP5F1A (125636816): F-type H+-transporting ATPase subunit alpha [K02132]
ATP5F1B (125627843): ATP synthase subunit beta, mitochondrial [K02133; EC 7.1.2.2]
125644986: ATP synthase subunit beta, mitochondrial-like isoform X1 [K02133; EC 7.1.2.2]
125645064: ATP synthase subunit beta, mitochondrial-like [K02133; EC 7.1.2.2]
ATP5F1D (125627187): F-type H+-transporting ATPase subunit delta [K02134]
125635487: F-type H+-transporting ATPase subunit delta [K02134]
ATP5F1E (125622231): F-type H+-transporting ATPase subunit epsilon [K02135]
125638324: F-type H+-transporting ATPase subunit epsilon [K02135]
ATP5F1C (125630535): F-type H+-transporting ATPase subunit gamma [K02136]
ATP5PO (125644176): F-type H+-transporting ATPase subunit O [K02137]
ATP5PD (125621113): F-type H+-transporting ATPase subunit d [K02138]
ATP5MG (125625340): F-type H+-transporting ATPase subunit g [K02140]
ATP6V1H (125632446): V-type H+-transporting ATPase subunit H [K02144]
ATP6V1A (125622008): V-type proton ATPase catalytic subunit A isoform X1 [K02145; EC 7.1.2.2]
125625553: V-type proton ATPase catalytic subunit A-like isoform X1 [K02145; EC 7.1.2.2]
ATP6V0D2 (125632615): V-type H+-transporting ATPase subunit d [K02146]
ATP6V0D1 (125645283): V-type H+-transporting ATPase subunit d [K02146]
ATP6V1B2 (125626391): V-type proton ATPase subunit B, brain isoform [K02147]
ATP6V1B1 (125635152): V-type proton ATPase subunit B, kidney isoform [K02147]
ATP6V1C1 (125632738): V-type H+-transporting ATPase subunit C [K02148]
ATP6V1C2 (125634564): V-type H+-transporting ATPase subunit C [K02148]
ATP6V1D (125638985): V-type H+-transporting ATPase subunit D [K02149]
ATP6V1E1 (125625942): V-type H+-transporting ATPase subunit E [K02150]
ATP6V1F (125630611): V-type H+-transporting ATPase subunit F [K02151]
ATP6V1G2 (125621004): V-type H+-transporting ATPase subunit G [K02152]
ATP6V1G1 (125623426): V-type H+-transporting ATPase subunit G [K02152]
ATP6V1G3 (125641757): V-type H+-transporting ATPase subunit G [K02152]
ATP6V0E2 (125639717): V-type H+-transporting ATPase subunit e [K02153]
ATP6V0E1 (125641037): V-type H+-transporting ATPase subunit e [K02153]
ATP6V0A2 (125622800): V-type proton ATPase 116 kDa subunit a 2 isoform X1 [K02154]
ATP6V0A1 (125626671): V-type proton ATPase 116 kDa subunit a 1 isoform X1 [K02154]
ATP6V0A4 (125627164): V-type proton ATPase 116 kDa subunit a 4 [K02154]
TCIRG1 (125638596): V-type proton ATPase 116 kDa subunit a 3 isoform X1 [K02154]
ATP6V0C (125644309): V-type H+-transporting ATPase 16kDa proteolipid subunit [K02155]
COX1 (11747797): cytochrome c oxidase subunit I [K02256; EC 7.1.1.9]
COX11 (125620984): cytochrome c oxidase assembly protein subunit 11 [K02258]
COX17 (125621675): cytochrome c oxidase assembly protein subunit 17 [K02260]
COX2 (11747786): cytochrome c oxidase subunit 2 [K02261]
COX3 (11747794): cytochrome c oxidase subunit 3 [K02262]
COX5A (125643720): cytochrome c oxidase subunit 5a [K02264]
125626524: cytochrome c oxidase subunit 5b [K02265]
COX6B1 (125626175): cytochrome c oxidase subunit 6B1 [K02267]
COX6B2 (125628001): cytochrome c oxidase subunit 6B2 isoform X1 [K02267]
COX6C (125632720): cytochrome c oxidase subunit 6c [K02268]
COX7A2L (125633576): cytochrome c oxidase subunit 7A-related protein, mitochondrial [K02270]
COX7B (125642916): cytochrome c oxidase subunit 7b [K02271]
COX7C (125637071): cytochrome c oxidase subunit 7c [K02272]
GNPDA2 (125635967): glucosamine-6-phosphate isomerase 2 [K02564; EC 3.5.99.6]
GNPDA1 (125641523): glucosamine-6-phosphate isomerase 1 isoform X1 [K02564; EC 3.5.99.6]
NDST1 (125641072): bifunctional heparan sulfate N-deacetylase/N-sulfotransferase 1 [K02576; EC 3.5.1.-, 2.8.2.8]
NDST2 (125639534): bifunctional heparan sulfate N-deacetylase/N-sulfotransferase 2 [K02577; EC 3.5.1.-, 2.8.2.8]
125635426: bifunctional heparan sulfate N-deacetylase/N-sulfotransferase 3 isoform X1 [K02578; EC 3.5.1.-, 2.8.2.8]
NDST4 (125635456): bifunctional heparan sulfate N-deacetylase/N-sulfotransferase 4-like isoform X1 [K02579; EC 3.5.1.-, 2.8.2.8]
SLC33A1 (125643117): MFS transporter, PAT family, solute carrier family 33 (acetyl-CoA transportor), member 1 [K03372; EC 2.3.1.-]
ATP6V0B (125641734): V-type H+-transporting ATPase 21kDa proteolipid subunit [K03661]
ATP6AP1 (125628222): V-type H+-transporting ATPase S1 subunit [K03662]
125630675: V-type H+-transporting ATPase S1 subunit [K03662]
ST3GAL6 (125620890): type 2 lactosamine alpha-2,3-sialyltransferase [K03792; EC 2.4.3.6]
NDUFS4 (125636936): NADH dehydrogenase (ubiquinone) Fe-S protein 4 [K03937]
NDUFS5 (125624772): NADH dehydrogenase (ubiquinone) Fe-S protein 5 [K03938]
NDUFS6 (125631968): NADH dehydrogenase (ubiquinone) Fe-S protein 6 [K03939]
NDUFV3 (125643303): NADH dehydrogenase (ubiquinone) flavoprotein 3 [K03944]
125624611: NADH dehydrogenase (ubiquinone) 1 alpha subcomplex subunit 1 [K03945]
NDUFA1 (125642191): NADH dehydrogenase (ubiquinone) 1 alpha subcomplex subunit 1 [K03945]
NDUFA2 (125640962): NADH dehydrogenase (ubiquinone) 1 alpha subcomplex subunit 2 [K03946]
NDUFA3 (125627995): NADH dehydrogenase (ubiquinone) 1 alpha subcomplex subunit 3 [K03947]
COXFA4L2 (125627757): NADH dehydrogenase (ubiquinone) 1 alpha subcomplex subunit 4 [K03948]
COXFA4 (125631480): NADH dehydrogenase (ubiquinone) 1 alpha subcomplex subunit 4 [K03948]
NDUFA5 (125630672): NADH dehydrogenase (ubiquinone) 1 alpha subcomplex subunit 5 [K03949]
NDUFA6 (125629951): NADH dehydrogenase (ubiquinone) 1 alpha subcomplex subunit 6 [K03950]
NDUFA7 (125627247): NADH dehydrogenase (ubiquinone) 1 alpha subcomplex subunit 7 [K03951]
NDUFA8 (125623417): NADH dehydrogenase (ubiquinone) 1 alpha subcomplex subunit 8 [K03952]
NDUFA9 (125623808): NADH dehydrogenase (ubiquinone) 1 alpha subcomplex subunit 9 [K03953]
NDUFA10 (125644809): NADH dehydrogenase (ubiquinone) 1 alpha subcomplex subunit 10 [K03954]
NDUFAB1 (125643959): NADH dehydrogenase (ubiquinone) 1 alpha/beta subcomplex 1, acyl-carrier protein [K03955]
NDUFA11 (125627063): NADH dehydrogenase (ubiquinone) 1 alpha subcomplex subunit 11 [K03956]
NDUFB1 (125638083): NADH dehydrogenase (ubiquinone) 1 beta subcomplex subunit 1 [K03957]
125623661: NADH dehydrogenase (ubiquinone) 1 beta subcomplex subunit 2 [K03958]
NDUFB2 (125627010): NADH dehydrogenase (ubiquinone) 1 beta subcomplex subunit 2 [K03958]
NDUFB3 (125644649): NADH dehydrogenase (ubiquinone) 1 beta subcomplex subunit 3 [K03959]
NDUFB4 (125621797): NADH dehydrogenase (ubiquinone) 1 beta subcomplex subunit 4 [K03960]
NDUFB5 (125642201): NADH dehydrogenase (ubiquinone) 1 beta subcomplex subunit 5 [K03961]
NDUFB6 (125637141): NADH dehydrogenase (ubiquinone) 1 beta subcomplex subunit 6 [K03962]
NDUFB7 (125627522): NADH dehydrogenase (ubiquinone) 1 beta subcomplex subunit 7 [K03963]
NDUFB8 (125640289): NADH dehydrogenase (ubiquinone) 1 beta subcomplex subunit 8 [K03964]
NDUFB9 (125632831): NADH dehydrogenase (ubiquinone) 1 beta subcomplex subunit 9 [K03965]
NDUFB10 (125643496): NADH dehydrogenase (ubiquinone) 1 beta subcomplex subunit 10 [K03966]
NDUFC2 (125632523): NADH dehydrogenase (ubiquinone) 1 subunit C2 [K03968]
GPAA1 (125630873): GPI-anchor transamidase subunit GAA1 [K05289]
PIGK (125641148): GPI-anchor transamidase subunit K [K05290]
PIGS (125623788): GPI-anchor transamidase subunit S [K05291]
PIGT (125622349): GPI-anchor transamidase subunit T [K05292]
PIGU (125622088): GPI-anchor transamidase subunit U [K05293]
CYCS (125631545): cytochrome c [K08738]
125644490: cytochrome c iso-1/iso-2 isoform X1 [K08738]
B4GALNT3 (125626256): beta-1,4-N-acetylgalactosaminyltransferase 3 [K09656; EC 2.4.1.244]
B4GALNT4 (125638070): N-acetyl-beta-glucosaminyl-glycoprotein 4-beta-N-acetylgalactosaminyltransferase 1 isoform X1 [K09657; EC 2.4.1.244]
CHST8 (125645363): carbohydrate 4-sulfotransferase 8 [K09672; EC 2.8.2.-]
CHST9 (125632391): carbohydrate 4-sulfotransferase 9 [K09673; EC 2.8.2.-]
CHST10 (125639961): carbohydrate 3-sulfotransferase 10 [K09674; EC 2.8.2.-]
B3GAT2 (125634781): galactosylgalactosylxylosylprotein 3-beta-glucuronosyltransferase 2 isoform X1 [K10157; EC 2.4.1.135]
125639126: acyl-CoA (8-3)-desaturase-like [K10224; EC 1.14.19.44]
125639127: acyl-CoA (8-3)-desaturase-like isoform X1 [K10224; EC 1.14.19.44]
125639129: acyl-CoA (8-3)-desaturase-like [K10224; EC 1.14.19.44]
NDUFB11 (125628427): NADH dehydrogenase (ubiquinone) 1 beta subcomplex subunit 11 [K11351]
NDUFA12 (125630085): NADH dehydrogenase (ubiquinone) 1 alpha subcomplex subunit 12 [K11352]
125638204: NADH dehydrogenase (ubiquinone) 1 alpha subcomplex subunit 12 [K11352]
PDHX (125639113): dihydrolipoamide dehydrogenase-binding protein of pyruvate dehydrogenase complex [K13997]
PFKFB1 (125628272): 6-phosphofructo-2-kinase/fructose-2, 6-bisphosphatase 1 isoform X1 [K19028; EC 2.7.1.105, 3.1.3.46]
PFKFB2 (125625225): 6-phosphofructo-2-kinase/fructose-2, 6-bisphosphatase 2 isoform X1 [K19029; EC 2.7.1.105, 3.1.3.46]
PFKFB4 (125639346): 6-phosphofructo-2-kinase/fructose-2, 6-bisphosphatase 4 isoform X1 [K19030; EC 2.7.1.105, 3.1.3.46]

Name of this pathway: Metabolic pathways - Caretta caretta (Loggerhead turtle)
KEGG pathway ccay01100

## Modules complete in this genome
Steroid hormone biosynthesis, cholesterol => pregnenolone => progesterone (M00107)
C21-Steroid hormone biosynthesis, progesterone => cortisol/cortisone (M00109)
C19/C18-Steroid hormone biosynthesis, pregnenolone => androstenedione => estrone (M00110)
GABA (gamma-Aminobutyrate) shunt (M00027)
Thyroid hormone biosynthesis, tyrosine => triiodothyronine/thyroxine (M00043)
C10-C20 isoprenoid biosynthesis, non-plant eukaryotes (M00367)
Urea cycle (M00029)
Methionine degradation (M00035)
Ubiquinone biosynthesis, eukaryotes, 4-hydroxybenzoate + polyprenyl-PP => ubiquinone (M00128)
Ascorbate biosynthesis, animals, glucose-1P => ascorbate (M00129)
Pyrimidine degradation, uracil => beta-alanine, thymine => 3-aminoisobutanoate (M00046)
De novo purine biosynthesis, PRPP + glutamine => IMP (M00048)
Adenine ribonucleotide biosynthesis, IMP => ADP,ATP (M00049)
Guanine ribonucleotide biosynthesis, IMP => GDP,GTP (M00050)
Pyrimidine ribonucleotide biosynthesis, UMP => UDP/UTP,CDP/CTP (M00052)
Inositol phosphate metabolism, PI=> PIP2 => Ins(1,4,5)P3 => Ins(1,3,4,5)P4 (M00130)
Inositol phosphate metabolism, Ins(1,3,4,5)P4 => Ins(1,3,4)P3 => myo-inositol (M00131)
Inositol phosphate metabolism, Ins(1,3,4)P3 => phytate (M00132)
Polyamine biosynthesis, arginine => ornithine => putrescine (M00134)
Lysine degradation, lysine => saccharopine => acetoacetyl-CoA (M00032)
Deoxyribonucleotide biosynthesis, ADP/GDP/CDP/UDP => dATP/dGTP/dCTP/dUTP (M00053)
Methionine salvage pathway (M00034)
Leucine degradation, leucine => acetoacetate + acetyl-CoA (M00036)
beta-Oxidation, acyl-CoA synthesis (M00086)
GABA biosynthesis, eukaryotes, putrescine => GABA (M00135)
Lactosylceramide biosynthesis (M00066)
C1-unit interconversion, eukaryotes (M00141)
NADH:ubiquinone oxidoreductase, mitochondria (M00142)
N-glycan precursor biosynthesis (M00055)
Glycosaminoglycan biosynthesis, chondroitin sulfate backbone (M00058)
Glycosaminoglycan biosynthesis, heparan sulfate backbone (M00059)
Cysteine biosynthesis, homocysteine + serine => cysteine (M00338)
Melatonin biosynthesis, animals, tryptophan => serotonin => melatonin (M00037)
Tryptophan metabolism, tryptophan => kynurenine => 2-aminomuconate (M00038)
Catecholamine biosynthesis, tyrosine => dopamine => noradrenaline => adrenaline (M00042)
Tyrosine degradation, tyrosine => homogentisate (M00044)
Histidine degradation, histidine => N-formiminoglutamate => glutamate (M00045)
Creatine pathway (M00047)
NADH dehydrogenase (ubiquinone) Fe-S protein/flavoprotein complex, mitochondria (M00143)
Citrate cycle, first carbon oxidation, oxaloacetate => 2-oxoglutarate (M00010)
Glycolysis, core module involving three-carbon compounds (M00002)
Gluconeogenesis, oxaloacetate => fructose-6P (M00003)
Pentose phosphate pathway (Pentose phosphate cycle) (M00004)
PRPP biosynthesis, ribose-5P => PRPP (M00005)
Pentose phosphate pathway, oxidative phase, glucose-6P => ribulose-5P (M00006)
Glycolysis (Embden-Meyerhof pathway), glucose => pyruvate (M00001)
Glutathione biosynthesis, glutamate => glutathione (M00118)
Fatty acid elongation in endoplasmic reticulum (M00415)
Pentose phosphate pathway, non-oxidative phase, fructose-6P => ribose-5P (M00007)
Cholecalciferol biosynthesis (M00103)
Glucuronate pathway (uronate pathway) (M00014)
Proline biosynthesis, glutamate => proline (M00015)
Coenzyme A biosynthesis, pantothenate => CoA (M00120)
C5 isoprenoid biosynthesis, mevalonate pathway (M00095)
Acylglycerol degradation (M00098)
Sphingosine biosynthesis (M00099)
Sphingosine degradation (M00100)
Cholesterol biosynthesis, FPP => cholesterol (M00101)
Propanoyl-CoA metabolism, propanoyl-CoA => succinyl-CoA (M00741)
Cytochrome bc1 complex respiratory unit (M00151)
UDP-Glc biosynthesis, Glc => UDP-Glc (M00549)
Betaine biosynthesis, choline => betaine (M00555)
Glycine cleavage system (M00621)
Galactose degradation, Leloir pathway, galactose => alpha-D-glucose-1P (M00632)
UDP-Gal biosynthesis, Gal => UDP-Gal (M00554)
Sulfoglycolipids biosynthesis, ceramide/1-alkyl-2-acylglycerol => sulfatide/seminolipid (M00067)
Glycosphingolipid biosynthesis, globo-series, LacCer => Gb4Cer (M00068)
Glycosphingolipid biosynthesis, ganglio series, LacCer => GT3 (M00069)
Glycosphingolipid biosynthesis, lacto-series, LacCer => Lc4Cer (M00070)
Glycosphingolipid biosynthesis, neolacto-series, LacCer => nLc4Cer (M00071)
N-glycosylation by oligosaccharyltransferase (M00072)
N-glycan biosynthesis, complex type (M00075)
Dermatan sulfate degradation (M00076)
Chondroitin sulfate degradation (M00077)
F-type ATPase, eukaryotes (M00158)
V-type ATPase, eukaryotes (M00160)
Heparan sulfate degradation (M00078)
Keratan sulfate degradation (M00079)
Fatty acid biosynthesis, initiation (M00082)
Fatty acid biosynthesis, elongation (M00083)
Pyruvate oxidation, pyruvate => acetyl-CoA (M00307)
Fatty acid elongation in mitochondria (M00085)
beta-Oxidation (M00087)
Triacylglycerol biosynthesis (M00089)
Phosphatidylcholine (PC) biosynthesis, choline => PC (M00090)
Phosphatidylcholine (PC) biosynthesis, PE => PC (M00091)
Phosphatidylethanolamine (PE) biosynthesis, ethanolamine => PE (M00092)
Ceramide biosynthesis (M00094)
beta-Oxidation, peroxisome, VLCFA (M00861)
Fatty acid biosynthesis in mitochondria, animals (M00873)
Tetrahydrobiopterin biosynthesis, GTP => BH4 (M00842)
Arginine biosynthesis, ornithine => arginine (M00844)
Glycogen degradation, glycogen => glucose-6P (M00855)
Glycogen biosynthesis, glucose-1P => glycogen/starch (M00854)
Lipoic acid biosynthesis, eukaryotes, octanoyl-ACP => dihydrolipoyl-H (M00882)
Lipoic acid biosynthesis, animals and bacteria, octanoyl-ACP => dihydrolipoyl-H => dihydrolipoyl-E2 (M00883)
Molybdenum cofactor biosynthesis, GTP => molybdenum cofactor (M00880)
UDP-GlcNAc biosynthesis, eukaryotes, Fru-6P => UDP-GlcNAc (M00892)
O-glycan biosynthesis, mannose type (core M3) (M00872)
beta-Oxidation, peroxisome, tri/dihydroxycholestanoyl-CoA => choloyl/chenodeoxycholoyl-CoA (M00862)
Pyrimidine deoxyribonucleotide biosynthesis, UDP => dTTP (M00938)
Proline degradation, proline => glutamate (M00970)
Proline metabolism (M00972)
Guanine ribonucleotide degradation, GMP => Urate (M00959)
CMP-Neu5Ac/Neu5Gc biosynthesis, animals, UDP-GlcNAc => CMP-Neu5Ac => CMP-Neu5Gc (M00955)
Betaine metabolism, animals, betaine => glycine (M00974)
Adenine ribonucleotide degradation, AMP => Urate (M00958)
NAD biosynthesis, tryptophan => quinolinate => NAD (M00912)
GDP-L-Fuc biosynthesis, GDP-Man => GDP-L-Fuc (M01016)
C19-Steroid hormone biosynthesis (androgen backdoor pathway), pregnenolone => androsterone => dihydrotestosterone (M00977)
GPI-anchor remodeling (M00983)
UDP-GlcNAc biosynthesis, GlcNAc => UDP-GlcNAc (M01003)
GDP-Man biosynthesis, Man => GDP-Man (M01015)
GDP-L-Fuc biosynthesis, L-Fuc => GDP-L-Fuc (M01001)
GDP-Man biosynthesis, Fru-6P => GDP-Man (M01000)
C19-Steroid hormone biosynthesis, pregnenolone => testosterone => dihydrotestosterone (M00976)
